bin_013 (David-Lee86/min-com-choc): thiazole component of thiamine diphosphate biosynthesis II
Organism: an organism or community that the file does not name
7 reactions and 4 genes.

1. 1-Deoxy-D-xylulose-5-phosphate pyruvate-lyase (carboxylating)
   H+ + pyruvate + D-glyceraldehyde 3-phosphate → 1-deoxy-D-xylulose 5-phosphate + CO2  (cytosol)
   Genes: (bin_013_contig5_55810_56658_-) or (bin_013_contig5_56696_57673_-)

2. thiazole synthase
   1-deoxy-D-xylulose 5-phosphate + 2-iminoacetate + a thiocarboxylated-[ThiS sulfur-carrier protein] → 2-[(2R,5Z)-2-carboxy-4-methylthiazol-5(2H)-ylidene]ethyl phosphate + 2 H2O + a [ThiS sulfur-carrier protein]  (cytosol)
   Genes: bin_013_contig66_8445_9230_-

3. 2-(2-carboxy-4-methylthiazol-5-yl)ethyl phosphate isomerase
   2-[(2R,5Z)-2-carboxy-4-methylthiazol-5(2H)-ylidene]ethyl phosphate → 2-(2-carboxy-4-methylthiazol-5-yl)ethyl phosphate  (cytosol)

4. ATP:[ThiS] adenylyltransferase
   a [ThiS sulfur-carrier protein] + ATP + H+ → a carboxy-adenylated-[ThiS sulfur-carrier protein] + diphosphate  (cytosol)
   Genes: bin_013_contig66_9423_10157_-

5. RXN-12621
   an [L-cysteine desulfurase]-S-sulfanyl-L-cysteine + a carboxy-adenylated-[ThiS sulfur-carrier protein] + a reduced two electron carrier → a thiocarboxylated-[ThiS sulfur-carrier protein] + an [L-cysteine desulfurase]-L-cysteine + AMP + an oxidized electron carrier + 2 H+  (cytosol)

6. IscS
   L-cysteine + an [L-cysteine desulfurase]-L-cysteine → L-alanine + an [L-cysteine desulfurase]-S-sulfanyl-L-cysteine  (cytosol)

7. glycine oxidase
   glycine + dioxygen → 2-iminoacetate + hydrogen peroxide + H+  (cytosol)